bin1.mdl (vicru93/Community-scale-metabolic-modelling-in-AD): Galactose metabolism
Organism: an organism or community that the file does not name
24 reactions and 35 genes.
The model file names no subsystems; reactions are grouped by the subsystem or pathway that their identifiers have in BiGG, VMH, KEGG or MetaCyc, so a group may be only a fragment of its pathway.

reaction | equation | compartment | EC | gene rule | PMID
UTP:D-Tagatose 6-phosphate 1-phosphotransferase | UTP + D-Tagatose 6-phosphate → UDP + H+ + D-Tagatose 1,6-biphosphate | cytosol | 2.7.1.11 | Desemzia_incerta.CDS.326 and Desemzia_incerta.CDS.326_mRNA | -
ATP:D-tagatose-6-phosphate 1-phosphotransferase | ATP + D-Tagatose 6-phosphate ⇌ ADP + H+ + D-Tagatose 1,6-biphosphate | cytosol | 2.7.1.56, 2.7.1.11, 2.7.1.144 | (Desemzia_incerta.CDS.326 and Desemzia_incerta.CDS.326_mRNA) or (Desemzia_incerta.CDS.663_mRNA and Desemzia_incerta.CDS.647 and Desemzia_incerta.CDS.663) | -
ITP:D-Tagatose 6-phosphate 1-phosphotransferase | ITP + D-Tagatose 6-phosphate ⇌ H+ + IDP + D-Tagatose 1,6-biphosphate | cytosol | 2.7.1.11 | Desemzia_incerta.CDS.326 and Desemzia_incerta.CDS.326_mRNA | -
D-tagatose 1,6-bisphosphate D-glyceraldehyde-3-phosphate-lyase (glycerone-phosphate-forming) | D-Tagatose 1,6-biphosphate ⇌ Glycerone-phosphate + Glyceraldehyde3-phosphate | cytosol | 4.1.2.40 | Desemzia_incerta.CDS.662 and Desemzia_incerta.CDS.662_mRNA | -
3-O-alpha-D-Galactosyl-1D-myo-inositol galactohydrolase | H2O + Galactinol ⇌ Galactose + L-Inositol | cytosol | 3.2.1.22 | Desemzia_incerta.CDS.133 and Desemzia_incerta.CDS.133_mRNA | -
Epimelibiose galactohydrolase | H2O + Epimelibiose ⇌ Galactose + D-Mannose | cytosol | 3.2.1.22 | Desemzia_incerta.CDS.133 and Desemzia_incerta.CDS.133_mRNA | -
melibiose galactohydrolase | H2O + Melibiose ⇌ D-Glucose + Galactose | cytosol | 3.2.1.22 | Desemzia_incerta.CDS.133 and Desemzia_incerta.CDS.133_mRNA | -
Galactosylglycerol galactohydrolase | H2O + Galactosylglycerol ⇌ Glycerol + Galactose | cytosol | 3.2.1.22 | Desemzia_incerta.CDS.133 and Desemzia_incerta.CDS.133_mRNA | -
ATP:D-galactose 1-phosphotransferase | ATP + Galactose → ADP + H+ + D-Galactose 1-phosphate | cytosol | 2.7.1.6 | Desemzia_incerta.CDS.1847 and Desemzia_incerta.CDS.1847_mRNA | -
UTP:alpha-D-galactose-1-phosphate uridylyltransferase | UTP + D-Galactose 1-phosphate → PPi + UDP-galactose | cytosol | 2.7.7.10 | Desemzia_incerta.CDS.1848 and Desemzia_incerta.CDS.1084 and Desemzia_incerta.CDS.1084_mRNA and Desemzia_incerta.CDS.1848_mRNA | -
UDPglucose 4-epimerase | UDP-glucose ⇌ UDP-galactose | cytosol | 5.1.3.2 | Desemzia_incerta.CDS.1081 and Desemzia_incerta.CDS.1737 and Desemzia_incerta.CDS.1081_mRNA and Desemzia_incerta.CDS.2112 and Desemzia_incerta.CDS.2112_mRNA and Desemzia_incerta.CDS.1737_mRNA | -
UDPglucose:alpha-D-galactose-1-phosphate uridylyltransferase | UDP-glucose + D-Galactose 1-phosphate ⇌ UDP-galactose + Glucose-1-phosphate | cytosol | 2.7.7.12 | Desemzia_incerta.CDS.1848 and Desemzia_incerta.CDS.1084 and Desemzia_incerta.CDS.1084_mRNA and Desemzia_incerta.CDS.1848_mRNA | -
ATP:D-galactose 1-phosphotransferase | ATP + alpha-D-Galactose ⇌ ADP + H+ + D-Galactose 1-phosphate | cytosol | 2.7.1.6 | Desemzia_incerta.CDS.1847 and Desemzia_incerta.CDS.1847_mRNA | -
Melibiitol galactohydrolase | H2O + Melibiitol ⇌ Galactose + Sorbitol | cytosol | 3.2.1.22 | Desemzia_incerta.CDS.133 and Desemzia_incerta.CDS.133_mRNA | -
D-galactose 1-epimerase | Galactose ⇌ alpha-D-Galactose | cytosol | - | Desemzia_incerta.CDS.487 and Desemzia_incerta.CDS.1083 and Desemzia_incerta.CDS.487_mRNA and Desemzia_incerta.CDS.1083_mRNA | -
Lactose galactohydrolase | H2O + LACT ⇌ Galactose + ALPHA-D-GLUCOSE | cytosol | 3.2.1.23, 3.2.1.108 | Desemzia_incerta.CDS.116_mRNA and Desemzia_incerta.CDS.655_mRNA and Desemzia_incerta.CDS.1179 and Desemzia_incerta.CDS.116 and Desemzia_incerta.CDS.1179_mRNA and Desemzia_incerta.CDS.655 | -
CTP:D-Tagatose 6-phosphate 1-phosphotransferase | CTP + D-Tagatose 6-phosphate → H+ + CDP + D-Tagatose 1,6-biphosphate | cytosol | 2.7.1.11 | Desemzia_incerta.CDS.326 and Desemzia_incerta.CDS.326_mRNA | -
Stachyose fructohydrolase | H2O + Stachyose ⇌ D-Fructose + Manninotriose | cytosol | 3.2.1.26 | Desemzia_incerta.CDS.779_mRNA and Desemzia_incerta.CDS.779 | -
rxn03838 | H2O + Manninotriose → Galactose + Melibiose | cytosol | 3.2.1.22 | Desemzia_incerta.CDS.133 and Desemzia_incerta.CDS.133_mRNA | -
N-Acetyl-D-galactosamine 6-phosphate amidohydrolase | H2O + N-Acetyl-D-galactosamine 6-phosphate ⇌ Acetate + D-Galactosamine 6-phosphate | cytosol | 3.5.1.25 | Desemzia_incerta.CDS.661 and Desemzia_incerta.CDS.661_mRNA | -
a-galactosidase (stachyose) | H2O + Stachyose → Galactose + Melitose | cytosol | 3.2.1.22 | Desemzia_incerta.CDS.133 and Desemzia_incerta.CDS.133_mRNA | -
Raffinose galactohydrolase | H2O + Melitose → Sucrose + Galactose | cytosol | 3.2.1.22 | Desemzia_incerta.CDS.133 and Desemzia_incerta.CDS.133_mRNA | -
sucrose glucohydrolase | H2O + Sucrose → D-Glucose + D-Fructose | cytosol | 3.2.1.48, 3.2.1.10, 3.2.1.20 | Desemzia_incerta.CDS.779_mRNA and Desemzia_incerta.CDS.779 | -
Raffinose fructohydrolase | H2O + Melitose → D-Fructose + Melibiose | cytosol | 3.2.1.26 | Desemzia_incerta.CDS.779_mRNA and Desemzia_incerta.CDS.779 | -